One subsystem of 2702.166 (emmamglass/Gardnerella_Pangenome), a genome-scale metabolic model of Gardnerella vaginalis: 4 reactions and 5 genes.
The model file names no subsystems; reactions are grouped by the subsystem or pathway that their identifiers have in BiGG, VMH, KEGG or MetaCyc, so a group may be only a fragment of its pathway.
The model names genes by KEGG entries, such as hae:halTADL_3051. These are probably homologs, not this organism's own genes.

1. Formyltetrahydrofolate Hydrolase, EC 3.5.1.10
   10-Formyltetrahydrofolate + H2O <=> Formate + Tetrahydrofolate + H+  (cytosol)
   Genes: hae:halTADL_3051

2. Aminomethyltransferase, EC 1.4.4.2, 1.8.1.4, 2.1.2.10
   NAD + Glycine + Tetrahydrofolate <=> NADH + CO2 + NH3 + 5-10-Methylenetetrahydrofolate  (cytosol)
   Genes: oih:OB1415

3. Phosphoglycolate Phosphatase, Glyoxysomal, EC 3.1.3.18
   2-Phosphoglycolate + H2O => Glycolate + Phosphate  (cytosol)
   Genes: cgy:CGLY_10085 or gvh:HMPREF9231_0751

4. 1,2-Ethanediol:Nad+ Oxidoreductase, EC 1.1.1.77
   1,2-Ethanediol + NAD <=> NADH + H+ + Glycolaldehyde  (cytosol)
   Genes: gvh:HMPREF9231_0868

Subsystem: Glyoxylate and dicarboxylate metabolism